A KEGG organism pathway
Organism: Acidovorax carolinensis P4 (Prokaryotes > Bacteria > Betaproteobacteria > Acidovorax)
The steps and any description are KEGG's general ones. This genome's genes are matched to them by orthology.
Only part of this genome's gene assignments is listed here.

Reactions:
* 4,5-Dihydroxyphthalate => 3,4-Dihydroxybenzoate. 4,5-Dihydroxyphthalate <=> 3,4-Dihydroxybenzoate + CO2 (R01635, EC 4.1.1.55). Catalysed by 4,5-dihydroxyphthalate decarboxylase: CBP36_05975.
* 3,4-Dihydroxybenzoate => 4-Carboxy-2-hydroxymuconate semialdehyde. 3,4-Dihydroxybenzoate + Oxygen <=> 4-Carboxy-2-hydroxymuconate semialdehyde (R01632, EC 1.13.11.8). Catalysed by protocatechuate 4,5-dioxygenase, alpha chain: CBP36_05695, CBP36_20285; protocatechuate 4,5-dioxygenase, beta chain: CBP36_05700, CBP36_20290.
* 4-Hydroxyphthalate => 3-Hydroxybenzoate. 4-Hydroxyphthalate <=> 3-Hydroxybenzoate + CO2 (R05375, EC 4.1.1.55). Catalysed by 4,5-dihydroxyphthalate decarboxylase: CBP36_05975.

Name of this pathway: Polycyclic aromatic hydrocarbon degradation - Acidovorax carolinensis P4
KEGG pathway acip00624
Class: Metabolism > Xenobiotics biodegradation and metabolism
